EMBL GEMs Ureibacillus thermosphaericus str Thermo BF: Membrane Lipid Metabolism
Organism: Ureibacillus thermosphaericus str Thermo BF
45 reactions and 23 genes.
The model file names no subsystems; reactions are grouped by the subsystem or pathway that their identifiers have in BiGG, VMH, KEGG or MetaCyc, so a group may be only a fragment of its pathway.

1. Acyl-CoA dehydrogenase (butanoyl-CoA), EC 1.3.99.3
   Butanoyl-CoA + Flavin adenine dinucleotide oxidized <-> Crotonoyl-CoA + Flavin adenine dinucleotide reduced  (cytosol)
   Genes: WP_016839092.1 or WP_016839093.1 or WP_016839100.1

2. 3-hydroxyacyl-CoA dehydratase (3-hydroxybutanoyl-CoA), EC 4.2.1.55
   (S)-3-Hydroxybutanoyl-CoA <-> Crotonoyl-CoA + H2O  (cytosol)
   Genes: WP_016838113.1 or WP_016838155.1 or WP_016839094.1 or WP_016839179.1

3. Acyl-CoA dehydrogenase (hexanoyl-CoA), EC 1.3.99.3
   Flavin adenine dinucleotide oxidized + Hexanoyl-CoA (n-C6:0CoA) <-> Flavin adenine dinucleotide reduced + Trans-Hex-2-enoyl-CoA  (cytosol)
   Genes: WP_016839092.1 or WP_016839093.1 or WP_016839100.1

4. 3-hydroxyacyl-CoA dehydratase (3-hydroxyhexanoyl-CoA), EC 4.2.1.74
   (S)-3-Hydroxyhexanoyl-CoA <-> H2O + Trans-Hex-2-enoyl-CoA  (cytosol)
   Genes: WP_016837192.1 or WP_016838113.1 or WP_016838155.1 or WP_016839094.1 or WP_016839179.1 or WP_016839344.1

5. Acyl-CoA dehydrogenase (octanoyl-CoA), EC 1.3.99.3
   Flavin adenine dinucleotide oxidized + Octanoyl-CoA (n-C8:0CoA) <-> Flavin adenine dinucleotide reduced + Trans-Oct-2-enoyl-CoA  (cytosol)
   Genes: WP_016839092.1 or WP_016839093.1 or WP_016839100.1

6. 3-hydroxyacyl-CoA dehydratase (3-hydroxyoctanoyl-CoA), EC 4.2.1.74
   (S)-3-Hydroxyoctanoyl-CoA <-> H2O + Trans-Oct-2-enoyl-CoA  (cytosol)
   Genes: WP_016837192.1 or WP_016838113.1 or WP_016838155.1 or WP_016839094.1 or WP_016839179.1 or WP_016839344.1

7. Acyl-CoA dehydrogenase (decanoyl-CoA), EC 1.3.99.3
   Decanoyl-CoA (n-C10:0CoA) + Flavin adenine dinucleotide oxidized <-> Trans-Dec-2-enoyl-CoA + Flavin adenine dinucleotide reduced  (cytosol)
   Genes: WP_016839092.1 or WP_016839093.1 or WP_016839100.1

8. 3-hydroxyacyl-CoA dehydratase (3-hydroxydecanoyl-CoA), EC 4.2.1.74
   (S)-3-Hydroxydecanoyl-CoA <-> Trans-Dec-2-enoyl-CoA + H2O  (cytosol)
   Genes: WP_016837192.1 or WP_016838113.1 or WP_016838155.1 or WP_016839094.1 or WP_016839179.1 or WP_016839344.1

9. Acyl-CoA dehydrogenase (dodecanoyl-CoA), EC 1.3.99.3
   Dodecanoyl-CoA (n-C12:0CoA) + Flavin adenine dinucleotide oxidized -> Trans-Dodec-2-enoyl-CoA + Flavin adenine dinucleotide reduced  (cytosol)
   Genes: WP_016839092.1 or WP_016839093.1 or WP_016839100.1

10. 3-hydroxyacyl-CoA dehydratase (3-hydroxydodecanoyl-CoA), EC 4.2.1.74
   (S)-3-Hydroxydodecanoyl-CoA <-> Trans-Dodec-2-enoyl-CoA + H2O  (cytosol)
   Genes: WP_016838113.1 or WP_016838155.1 or WP_016839094.1 or WP_016839179.1

11. Acyl-CoA dehydrogenase (tetradecanoyl-CoA), EC 1.3.99.3
   Flavin adenine dinucleotide oxidized + Tetradecanoyl-CoA (n-C14:0CoA) <-> Flavin adenine dinucleotide reduced + Trans-Tetradec-2-enoyl-CoA  (cytosol)
   Genes: WP_016839092.1 or WP_016839093.1 or WP_016839100.1

12. 3-cis-2-trans-enoyl-CoA isomerase, EC 5.3.3.8
   Tetradecenoyl-CoA (n-C14:1CoA) <-> Trans-Tetradec-2-enoyl-CoA  (cytosol)
   Genes: WP_016837220.1 or WP_016838113.1 or WP_016838155.1 or WP_016839094.1 or WP_016839179.1

13. 3-hydroxyacyl-CoA dehydratase (3-hydroxytetradecanoyl-CoA), EC 4.2.1.74
   (S)-3-Hydroxytetradecanoyl-CoA <-> H2O + Trans-Tetradec-2-enoyl-CoA  (cytosol)
   Genes: WP_016837192.1 or WP_016838113.1 or WP_016838155.1 or WP_016839094.1 or WP_016839179.1 or WP_016839344.1

14. Acyl-CoA dehydrogenase (octadecanoyl-CoA)
   Flavin adenine dinucleotide oxidized + Stearoyl-CoA (n-C18:0CoA) <-> Flavin adenine dinucleotide reduced + Trans-Octadec-2-enoyl-CoA  (cytosol)
   Genes: WP_016839092.1 or WP_016839093.1 or WP_016839100.1

15. 3-cis-2-trans-enoyl-CoA isomerase, EC 5.3.3.8
   Octadecenoyl-CoA (n-C18:1CoA) <-> Trans-Octadec-2-enoyl-CoA  (cytosol)
   Genes: WP_016837220.1 or WP_016838113.1 or WP_016838155.1 or WP_016839094.1 or WP_016839179.1

16. 3-hydroxyacyl-CoA dehydratase (3-hydroxyoctadecanoyl-CoA), EC 4.2.1.134
   (S)-3-Hydroxyoctadecanoyl-CoA <-> H2O + Trans-Octadec-2-enoyl-CoA  (cytosol)
   Genes: WP_016838113.1 or WP_016838155.1 or WP_016839094.1 or WP_016839179.1

17. 3-cis-2-trans-enoyl-CoA isomerase, EC 5.3.3.8
   Hexadecenoyl-CoA (n-C16:1CoA) <-> Trans-Hexadec-2-enoyl-CoA  (cytosol)
   Genes: WP_016837220.1 or WP_016838113.1 or WP_016838155.1 or WP_016839094.1 or WP_016839179.1

18. Acyl-CoA dehydrogenase (hexadecanoyl-CoA), EC 1.3.99.3
   Flavin adenine dinucleotide oxidized + Palmitoyl-CoA (n-C16:0CoA) <-> Flavin adenine dinucleotide reduced + Trans-Hexadec-2-enoyl-CoA  (cytosol)
   Genes: WP_016839092.1 or WP_016839093.1 or WP_016839100.1

19. 3-hydroxyacyl-CoA dehydratase (3-hydroxyhexadecanoyl-CoA), EC 4.2.1.74
   (S)-3-Hydroxyhexadecanoyl-CoA <-> H2O + Trans-Hexadec-2-enoyl-CoA  (cytosol)
   Genes: WP_016837192.1 or WP_016838113.1 or WP_016838155.1 or WP_016839094.1 or WP_016839179.1 or WP_016839344.1

20. 3-hydroxyacyl-CoA dehydrogenase (acetoacetyl-CoA), EC 1.1.1.35
   (S)-3-Hydroxybutanoyl-CoA + Nicotinamide adenine dinucleotide -> Acetoacetyl-CoA + H+ + Nicotinamide adenine dinucleotide - reduced  (cytosol)
   Genes: WP_016837220.1

21. Acetyl-CoA C-acetyltransferase, EC 2.3.1.9
   2 Acetyl-CoA <-> Acetoacetyl-CoA + Coenzyme A  (cytosol)
   Genes: WP_016836888.1 or WP_016837276.1

22. 3-hydroxyacyl-CoA dehydrogenase (3-oxooctadecanoyl-CoA), EC 1.1.1.35
   (S)-3-Hydroxyoctadecanoyl-CoA + Nicotinamide adenine dinucleotide -> 3-Oxooctadecanoyl-CoA + H+ + Nicotinamide adenine dinucleotide - reduced  (cytosol)
   Genes: WP_016837220.1

23. Acetyl-CoA acyltransferase (hexadecanoyl-CoA), (r)
   3-Oxooctadecanoyl-CoA + Coenzyme A <-> Acetyl-CoA + Palmitoyl-CoA (n-C16:0CoA)  (cytosol)

24. Acetyl-CoA C-acyltransferase (butanoyl-CoA) (r), EC 2.3.1.9
   Acetyl-CoA + Butanoyl-CoA <-> 3-Oxohexanoyl-CoA + Coenzyme A  (cytosol)
   Genes: WP_016836888.1 or WP_016838655.1

25. 3-hydroxyacyl-CoA dehydrogenase (3-oxohexanoyl-CoA), EC 1.1.1.35
   3-Oxohexanoyl-CoA + H+ + Nicotinamide adenine dinucleotide - reduced <-> (S)-3-Hydroxyhexanoyl-CoA + Nicotinamide adenine dinucleotide  (cytosol)
   Genes: WP_016838654.1

26. 3-hydroxyacyl-CoA dehydrogenase (3-oxohexanoyl-CoA), EC 1.1.1.35
   (S)-3-Hydroxyhexanoyl-CoA + Nicotinamide adenine dinucleotide -> 3-Oxohexanoyl-CoA + H+ + Nicotinamide adenine dinucleotide - reduced  (cytosol)
   Genes: WP_016837220.1

27. Acetyl-CoA C-acyltransferase (hexanoyl-CoA) (r), EC 2.3.1.9
   Acetyl-CoA + Hexanoyl-CoA (n-C6:0CoA) <-> 3-Oxooctanoyl-CoA + Coenzyme A  (cytosol)
   Genes: WP_016838655.1

28. 3-hydroxyacyl-CoA dehydrogenase (3-oxooctanoyl-CoA), EC 1.1.1.35
   3-Oxooctanoyl-CoA + H+ + Nicotinamide adenine dinucleotide - reduced <-> (S)-3-Hydroxyoctanoyl-CoA + Nicotinamide adenine dinucleotide  (cytosol)
   Genes: WP_016838654.1

29. 3-hydroxyacyl-CoA dehydrogenase (3-oxooctanoyl-CoA), EC 1.1.1.35
   (S)-3-Hydroxyoctanoyl-CoA + Nicotinamide adenine dinucleotide -> 3-Oxooctanoyl-CoA + H+ + Nicotinamide adenine dinucleotide - reduced  (cytosol)
   Genes: WP_016837220.1

30. Acetyl-CoA C-acyltransferase (octanoyl-CoA) (r), EC 2.3.1.9
   Acetyl-CoA + Octanoyl-CoA (n-C8:0CoA) <-> 3-Oxodecanoyl-CoA + Coenzyme A  (cytosol)
   Genes: WP_016838655.1

31. 3-hydroxyacyl-CoA dehydrogenase (3-oxodecanoyl-CoA), EC 1.1.1.35
   3-Oxodecanoyl-CoA + H+ + Nicotinamide adenine dinucleotide - reduced <-> (S)-3-Hydroxydecanoyl-CoA + Nicotinamide adenine dinucleotide  (cytosol)
   Genes: WP_016838654.1

32. 3-hydroxyacyl-CoA dehydrogenase (3-oxodecanoyl-CoA), EC 1.1.1.35
   (S)-3-Hydroxydecanoyl-CoA + Nicotinamide adenine dinucleotide -> 3-Oxodecanoyl-CoA + H+ + Nicotinamide adenine dinucleotide - reduced  (cytosol)
   Genes: WP_016837220.1

33. Acetyl-CoA C-acyltransferase (tetradecanoyl-CoA) (r), EC 2.3.1.9
   Acetyl-CoA + Tetradecanoyl-CoA (n-C14:0CoA) <-> 3-Oxohexadecanoyl-CoA + Coenzyme A  (cytosol)
   Genes: WP_016838655.1

34. 3-hydroxyacyl-CoA dehydrogenase (3-oxohexadecanoyl-CoA), EC 1.1.1.35
   3-Oxohexadecanoyl-CoA + H+ + Nicotinamide adenine dinucleotide - reduced <-> (S)-3-Hydroxyhexadecanoyl-CoA + Nicotinamide adenine dinucleotide  (cytosol)
   Genes: WP_016838654.1

35. 3-hydroxyacyl-CoA dehydrogenase (3-oxohexadecanoyl-CoA), EC 1.1.1.35
   (S)-3-Hydroxyhexadecanoyl-CoA + Nicotinamide adenine dinucleotide -> 3-Oxohexadecanoyl-CoA + H+ + Nicotinamide adenine dinucleotide - reduced  (cytosol)
   Genes: WP_016837220.1

36. Acetyl-CoA carboxylase, EC 6.4.1.2
   Acetyl-CoA + ATP + Bicarbonate -> ADP + H+ + Malonyl-CoA + Phosphate  (cytosol)
   Genes: (WP_016837774.1 and WP_016839342.1) or (WP_016836983.1 and WP_016837124.1 and WP_016837125.1 and WP_016837743.1 and WP_016837744.1)

37. Malonyl-CoA-ACP transacylase, EC 2.3.1.86
   Acyl carrier protein + Malonyl-CoA <-> Coenzyme A + Malonyl-[acyl-carrier protein]  (cytosol)

38. Beta-ketoacyl-ACP synthase, EC 2.3.1.86
   Acetyl-ACP + H+ + Malonyl-[acyl-carrier protein] -> Acyl carrier protein + Acetoacetyl-ACP + CO2  (cytosol)
   Genes: WP_016838642.1

39. Acetyl-CoA ACP transacylase, EC 2.3.1.86
   Acyl carrier protein + Acetyl-CoA <-> Acetyl-ACP + Coenzyme A  (cytosol)
   Genes: WP_016838642.1 or (WP_016837448.1 and WP_016838642.1)

40. Beta-ketoacyl-ACP synthase (2), EC 2.3.1.180
   Acetyl-CoA + H+ + Malonyl-[acyl-carrier protein] -> Acetoacetyl-ACP + CO2 + Coenzyme A  (cytosol)
   Genes: WP_016838642.1

41. Malonyl-ACP decarboxylase, EC 4.1.1.87
   H+ + Malonyl-[acyl-carrier protein] -> Acetyl-ACP + CO2  (cytosol)
   Genes: WP_016838642.1

42. 3-hydroxyacyl-CoA dehydrogenase (3-oxododecanoyl-CoA), EC 1.1.1.35
   3-Oxododecanoyl-CoA + H+ + Nicotinamide adenine dinucleotide - reduced <-> (S)-3-Hydroxydodecanoyl-CoA + Nicotinamide adenine dinucleotide  (cytosol)
   Genes: WP_016838654.1

43. 3-hydroxyacyl-CoA dehydrogenase (3-oxododecanoyl-CoA), EC 1.1.1.35
   (S)-3-Hydroxydodecanoyl-CoA + Nicotinamide adenine dinucleotide -> 3-Oxododecanoyl-CoA + H+ + Nicotinamide adenine dinucleotide - reduced  (cytosol)
   Genes: WP_016837220.1

44. 3-hydroxyacyl-CoA dehydrogenase (3-oxotetradecanoyl-CoA), EC 1.1.1.35
   3-Oxotetradecanoyl-CoA + H+ + Nicotinamide adenine dinucleotide - reduced <-> (S)-3-Hydroxytetradecanoyl-CoA + Nicotinamide adenine dinucleotide  (cytosol)
   Genes: WP_016838654.1

45. 3-hydroxyacyl-CoA dehydrogenase (3-oxotetradecanoyl-CoA), EC 1.1.1.35
   (S)-3-Hydroxytetradecanoyl-CoA + Nicotinamide adenine dinucleotide -> 3-Oxotetradecanoyl-CoA + H+ + Nicotinamide adenine dinucleotide - reduced  (cytosol)
   Genes: WP_016837220.1

Genes: WP_016836888.1, WP_016837276.1, WP_016838655.1, WP_016837774.1, WP_016839342.1, WP_016836983.1, WP_016837124.1, WP_016837125.1, WP_016837743.1, WP_016837744.1, WP_016839092.1, WP_016839093.1, WP_016839100.1, WP_016838642.1, WP_016837448.1, WP_016837220.1, WP_016838113.1, WP_016838155.1, WP_016839094.1, WP_016839179.1, WP_016837192.1, WP_016839344.1, WP_016838654.1